Thiamine metabolism - Rickettsia rickettsii Hino
KEGG pathway rrn00730
Organism: Rickettsia rickettsii Hino (Prokaryotes > Bacteria > Alphaproteobacteria > Rickettsia)
Genes are placed on KEGG's reference pathway by orthology. The organism may not use every step.
Class: Metabolism > Metabolism of cofactors and vitamins

Reactions
* Thiamin diphosphate => Thiamin triphosphate. Thiamin diphosphate + ADP <=> Thiamin triphosphate + AMP (R11319, EC 2.7.4.3). Catalysed by adenylate kinase: adk (RPJ_05460).
* [Enzyme]-cysteine + L-Cysteine => [Enzyme]-S-sulfanylcysteine. [Enzyme]-cysteine + L-Cysteine <=> [Enzyme]-S-sulfanylcysteine + L-Alanine (R07460, EC 2.8.1.7). Catalysed by cysteine desulfurase: RPJ_04075, RPJ_04080.
